A KEGG organism pathway
Organism: Streptomyces sp. fd1-xmd (Prokaryotes > Bacteria > Actinomycetota > Streptomyces)
The steps and any description are KEGG's general ones. This genome's genes are matched to them by orthology.
Only part of this genome's gene assignments is listed here.

Reactions
* D-Fructose 6-phosphate <=> D-Fructose 1,6-bisphosphate. ATP + D-Fructose 6-phosphate <=> ADP + D-Fructose 1,6-bisphosphate (R00756, EC 2.7.1.11). Catalysed by ATP-dependent phosphofructokinase / diphosphate-dependent phosphofructokinase: B1K54_06435.
* (R)-2-Methylmalate => 2-Methylmaleate. (R)-2-Methylmalate <=> 2-Methylmaleate + H2O (R03896, EC 4.2.1.35). Catalysed by 3-isopropylmalate/(R)-2-methylmalate dehydratase small subunit: B1K54_25705.
* 2-Methylmaleate => D-erythro-3-Methylmalate. 2-Methylmaleate + H2O <=> D-erythro-3-Methylmalate (R03898, EC 4.2.1.35). Catalysed by 3-isopropylmalate/(R)-2-methylmalate dehydratase small subunit: B1K54_25705.
* alpha-Isopropylmalate => (2R,3S)-3-Isopropylmalate. (2R,3S)-3-Isopropylmalate <=> alpha-Isopropylmalate (R10170, EC 4.2.1.33). Catalysed by 3-isopropylmalate/(R)-2-methylmalate dehydratase small subunit: B1K54_25705.
* 2-Oxoglutarate <=> L-Glutamate. L-Alanine + 2-Oxoglutarate <=> Pyruvate + L-Glutamate (R00258, EC 2.6.1.2). Catalysed by alanine-synthesizing transaminase: B1K54_23065.

Name of this pathway: Biosynthesis of amino acids - Streptomyces sp. fd1-xmd
KEGG pathway stfd01230
Class: Pathway map
